One subsystem of Path2Models BMID000000142408, a genome-scale metabolic model of Staphylococcus aureus (strain JKD6159): 17 reactions and 18 genes.
The model assigns no subsystems; reactions are grouped by the KEGG pathway of their KEGG reaction, so a group may be only a fragment of its pathway. Arrows are two-way because the pipeline did not curate directions.

1. alpha-D-Glucose 1-phosphate 1,6-phosphomutase, EC 5.4.2.10, 5.4.2.2, 5.4.2.5, 5.4.2.6, 5.4.2.8
   alpha-D-glucose 6-phosphate(2-) <=> alpha-D-glucose 1-phosphate(2-)  (intracellular)
   Genes: SAA6159_02385
   KEGG R00959

2. UTP:alpha-D-glucose-1-phosphate uridylyltransferase, EC 2.7.7.9
   H(+) + diphosphate(3-) + UDP-D-glucose(2-) <=> H(+) + UTP (3-) + alpha-D-glucose 1-phosphate(2-)  (intracellular)
   Genes: SAA6159_02394
   KEGG R00289

3. UTP:D-Tagatose 6-phosphate 1-phosphotransferase, EC 2.7.1.11
   2 H(+) + D-tagatose 1,6-bisphosphate + UDP <=> UTP (3-) + D-tagatofuranose 6-phosphate(2-)  (intracellular)
   Genes: SAA6159_01622 or SAA6159_02104
   KEGG R03238

4. ATP:D-tagatose-6-phosphate 1-phosphotransferase, EC 2.7.1.11, 2.7.1.144, 2.7.1.145, 2.7.1.56
   H(+) + D-tagatose 1,6-bisphosphate + ADP <=> ATP + D-tagatofuranose 6-phosphate(2-)  (intracellular)
   Genes: SAA6159_02104 or SAA6159_01622
   KEGG R03236

5. CTP:D-Tagatose 6-phosphate 1-phosphotransferase, EC 2.7.1.11
   2 H(+) + D-tagatose 1,6-bisphosphate + CDP <=> CTP(3-) + D-tagatofuranose 6-phosphate(2-)  (intracellular)
   Genes: SAA6159_01622 or SAA6159_02104
   KEGG R03237

6. ITP:D-Tagatose 6-phosphate 1-phosphotransferase, EC 2.7.1.11
   2 H(+) + D-tagatose 1,6-bisphosphate + IDP <=> ITP(3-) + D-tagatofuranose 6-phosphate(2-)  (intracellular)
   Genes: SAA6159_01622 or SAA6159_02104
   KEGG R03239

7. D-Galactose 6-phosphate ketol-isomerase, EC 5.3.1.26
   D-tagatofuranose 6-phosphate(2-) <=> D-galactose 6-phosphate  (intracellular)
   Genes: SAA6159_02105 or SAA6159_02106
   KEGG R03240

8. Lactose 6-phosphate 6-phosphogalactohydrolase, EC 3.2.1.85
   H2O + lactose 6-phosphate <=> beta-D-glucose + D-galactose 6-phosphate  (intracellular)
   Genes: SAA6159_02100
   KEGG R03256, R06110

9. ATP:alpha-D-glucose 6-phosphotransferase, EC 2.7.1.1, 2.7.1.2
   H(+) + alpha-D-glucose 6-phosphate(2-) + ADP <=> ATP + alpha-D-glucose  (intracellular)
   Genes: SAA6159_01482
   KEGG R01786

10. alpha-D-Glucose 6-phosphate phosphohydrolase, EC 3.1.3.9
   H2O + alpha-D-glucose 6-phosphate(2-) <=> phosphate + alpha-D-glucose  (intracellular)
   Genes: SAA6159_01482
   KEGG R01788

11. Protein-N(pai)-phosphohistidine:sugar N(pai)-phosphotransferase, EC 2.7.1.69
   2 H(+) + galactitol 1-phosphate + Protein histidine <=> galactitol + Protein N(pi)-phospho-L-histidine  (intracellular)
   Genes: SAA6159_00222 or SAA6159_00223 or SAA6159_00224
   KEGG R05570

12. Protein-N(pai)-phosphohistidine:sugar N(pai)-phosphotransferase, EC 2.7.1.69
   2 H(+) + lactose 6-phosphate + Protein histidine <=> lactose + Protein N(pi)-phospho-L-histidine  (intracellular)
   Genes: SAA6159_02101 or SAA6159_02102
   KEGG R04393, R06237

13. D-tagatose 1,6-bisphosphate D-glyceraldehyde-3-phosphate-lyase (glycerone-phosphate-forming), EC 4.1.2.40
   D-tagatose 1,6-bisphosphate <=> D-glyceraldehyde 3-phosphate + glycerone phosphate  (intracellular)
   Genes: SAA6159_02103
   KEGG R01069

14. Stachyose fructohydrolase, EC 3.2.1.26
   stachyose + H2O <=> beta-D-fructofuranose + manninotriose  (intracellular)
   Genes: SAA6159_01954
   KEGG R03635, R06101

15. sucrose glucohydrolase, EC 3.2.1.10, 3.2.1.20, 3.2.1.26, 3.2.1.48
   sucrose + H2O <=> beta-D-fructofuranose + D-glucopyranose  (intracellular)
   Genes: SAA6159_01436
   KEGG R00801, R06087

16. Raffinose fructohydrolase, EC 3.2.1.26
   H2O + raffinose <=> melibiose + beta-D-fructofuranose  (intracellular)
   Genes: SAA6159_01954
   KEGG R02410, R06100

17. UDP-glucose 4-epimerase, EC 5.1.3.2
   UDP-D-glucose(2-) <=> UDP-alpha-D-galactose  (intracellular)
   Genes: SAA6159_00111 or SAA6159_00146
   KEGG R00291

Subsystem: Galactose metabolism